One subsystem of Path2Models BMID000000140974, a genome-scale metabolic model of Nitrosomonas eutropha (strain C91): 26 reactions and 49 genes.
The model assigns no subsystems; reactions are grouped by the KEGG pathway of their KEGG reaction, so a group may be only a fragment of its pathway. Arrows are two-way because the pipeline did not curate directions.

1. 10-Formyltetrahydrofolate:L-methionyl-tRNA N-formyltransferase, EC 2.1.2.9
   (6S)-5,6,7,8-tetrahydrofolate + N-formylmethionyl-tRNA(fMet) ⇌ 10-formyltetrahydrofolate(2-) + Met-tRNA(Met)  (intracellular)
   Genes: Neut_0391

2. L-Methionine:tRNAMet ligase (AMP-forming), EC 6.1.1.10
   H(+) + diphosphate(3-) + AMP + Met-tRNA(Met) ⇌ ATP + L-methionine zwitterion + tRNA(Met)  (intracellular)
   Genes: Neut_1921 or MetaCyc_GHT6_1960_MONOMER

3. L-Cysteine:tRNA(Cys) ligase (AMP-forming), EC 6.1.1.16
   H(+) + ATP + L-cysteine zwitterion + tRNA(Cys) ⇌ diphosphate(3-) + AMP + L-cysteinyl-tRNA(Cys)  (intracellular)
   Genes: Neut_0191 or MetaCyc_GHT6_194_MONOMER

4. L-glutamate:tRNA(Glu) ligase (AMP-forming), EC 6.1.1.17, 6.1.1.24
   ATP + L-glutamate + tRNA(Glu) ⇌ diphosphate(3-) + AMP + L-glutamyl-tRNA(Glu)  (intracellular)
   Genes: Neut_0499 or MetaCyc_GHT6_511_MONOMER

5. Glu-tRNA(Gln):L-glutamine amido-ligase(ADP-forming), EC 6.3.5.7
   H2O + ATP + L-glutamine zwitterion + L-glutamyl-tRNA(Glu) ⇌ 2 H(+) + ADP + L-glutamate + Gln-tRNA(Gln) + phosphate  (intracellular)
   Genes: Neut_1593 or Neut_1594 or Neut_1595 or MetaCyc_GHT6_1623_MONOMER or MetaCyc_GHT6_1624_MONOMER or MetaCyc_GHT6_1625_MONOMER

6. L-Glutamine:tRNA(Gln) ligase (AMP-forming), EC 6.1.1.18
   H(+) + diphosphate(3-) + AMP + Gln-tRNA(Gln) ⇌ ATP + L-glutamine zwitterion + tRNA(Gln)  (intracellular)
   Genes: Neut_0871 or MetaCyc_GHT6_889_MONOMER

7. Asp-tRNA(Asn):L-glutamine amido-ligase (ADP-forming), EC 6.3.5.6
   H2O + ATP + L-glutamine zwitterion + L-aspartyl-tRNA(Asn) ⇌ 2 H(+) + ADP + L-glutamate + Asn-tRNA(Asn) + phosphate  (intracellular)
   Genes: Neut_1593 or Neut_1594 or Neut_1595

8. L-Asparagine:tRNA(Asn) ligase (AMP-forming), EC 6.1.1.22
   H(+) + diphosphate(3-) + AMP + Asn-tRNA(Asn) ⇌ L-asparagine zwitterion + ATP + tRNA(Asn)  (intracellular)

9. L-Glutamate:tRNA(Gln) ligase (AMP-forming), EC 6.1.1.24
   H(+) + ATP + tRNA(Gln) + L-glutamate ⇌ diphosphate(3-) + AMP + L-glutamyl-tRNA(Glu)  (intracellular)
   Genes: MetaCyc_GHT6_511_MONOMER

10. L-Isoleucine:tRNA(Ile) ligase (AMP-forming), EC 6.1.1.5
   H(+) + diphosphate(3-) + AMP + L-isoleucyl-tRNA(Ile) ⇌ L-isoleucine zwitterion + ATP + tRNA(Ile)  (intracellular)
   Genes: Neut_1439 or MetaCyc_GHT6_1466_MONOMER

11. L-Histidine:tRNA(His) ligase (AMP-forming), EC 6.1.1.21
   H(+) + diphosphate(3-) + AMP + L-histidyl-tRNA(His) ⇌ L-histidine zwitterion + ATP + tRNA(His)  (intracellular)
   Genes: Neut_2167 or MetaCyc_GHT6_2208_MONOMER

12. L-Phenylalanine:tRNA(Ala) ligase (AMP-forming), EC 6.1.1.20
   H(+) + diphosphate(3-) + AMP + L-phenylalanyl-tRNA(Phe) ⇌ ATP + tRNA(Phe) + L-phenylalanine  (intracellular)
   Genes: Neut_2326 or Neut_2327 or MetaCyc_GHT6_2369_MONOMER or MetaCyc_GHT6_2370_MONOMER

13. L-Arginine:tRNA(Arg) ligase (AMP-forming), EC 6.1.1.19
   2 H(+) + diphosphate(3-) + AMP + Arg-tRNA(Arg) ⇌ ATP + L-argininium(1+) + tRNA(Arg)  (intracellular)
   Genes: Neut_1605 or MetaCyc_GHT6_1636_MONOMER

14. glycine:tRNA(Gly) ligase (AMP-forming), EC 6.1.1.14
   H(+) + diphosphate(3-) + AMP + glycyl-tRNA(Gly) ⇌ glycine + ATP + tRNA(Gly)  (intracellular)
   Genes: Neut_1868 or Neut_1869 or MetaCyc_GHT6_1907_MONOMER or MetaCyc_GHT6_1908_MONOMER

15. L-Aspartate:tRNA(Asp) ligase (AMP-forming), EC 6.1.1.12, 6.1.1.23
   ATP + L-aspartate(1-) + tRNA(Asp) ⇌ diphosphate(3-) + AMP + L-aspartyl-tRNA(Asn)  (intracellular)
   Genes: Neut_0616 or MetaCyc_GHT6_631_MONOMER

16. L-Serine:tRNA(Ser) ligase (AMP-forming), EC 6.1.1.11
   H(+) + diphosphate(3-) + AMP + L-seryl-tRNA(Ser) ⇌ ATP + L-serine + tRNA(Ser)  (intracellular)
   Genes: Neut_0263 or MetaCyc_GHT6_272_MONOMER

17. L-serine:tRNASec ligase (AMP-forming), EC 6.1.1.11
   H(+) + ATP + L-serine + tRNA(Sec) ⇌ diphosphate(3-) + AMP + L-seryl-tRNA(Sec)  (intracellular)
   Genes: Neut_0263 or MetaCyc_GHT6_272_MONOMER

18. L-Valine:tRNAVal ligase (AMP-forming), EC 6.1.1.9
   H(+) + diphosphate(3-) + AMP + L-valyl-tRNA(Val) ⇌ L-valine zwitterion + ATP + tRNA(Val)  (intracellular)
   Genes: Neut_0602 or MetaCyc_GHT6_616_MONOMER

19. L-Alanine:tRNA(Ala) ligase (AMP-forming), EC 6.1.1.7
   H(+) + diphosphate(3-) + AMP + Ala-tRNA(Ala) ⇌ ATP + L-alanine zwitterion + tRNA(Ala)  (intracellular)
   Genes: Neut_0791 or MetaCyc_GHT6_808_MONOMER

20. L-Lysine:tRNALys ligase (AMP-forming), EC 6.1.1.6
   H(+) + ATP + L-lysinium(1+) + MNXM95609 ⇌ diphosphate(3-) + AMP + L-lysyl-tRNA(Lys)  (intracellular)
   Genes: Neut_0872 or MetaCyc_GHT6_890_MONOMER

21. L-Leucine:tRNA(Leu) ligase (AMP-forming), EC 6.1.1.4
   H(+) + diphosphate(3-) + AMP + Leu-tRNA(Leu) ⇌ L-leucine zwitterion + ATP + tRNA(Leu)  (intracellular)
   Genes: Neut_1429 or MetaCyc_GHT6_1456_MONOMER

22. L-Threonine:tRNA(Thr) ligase (AMP-forming), EC 6.1.1.3
   H(+) + diphosphate(3-) + AMP + L-threonyl-tRNA(Thr) ⇌ L-threonine zwitterion + ATP + tRNA(Thr)  (intracellular)
   Genes: Neut_2331 or MetaCyc_GHT6_2374_MONOMER

23. L-Tryptophan -tRNA(Trp) ligase (AMP-forming), EC 6.1.1.2
   H(+) + diphosphate(3-) + AMP + L-tryptophyl-tRNA(Trp) ⇌ ATP + tRNA(Trp) + L-tryptophan zwitterion  (intracellular)
   Genes: Neut_2042 or MetaCyc_GHT6_2080_MONOMER

24. L-Tyrosine:tRNA(Tyr) ligase (AMP-forming), EC 6.1.1.1
   H(+) + diphosphate(3-) + AMP + L-tyrosyl-tRNA(Tyr) ⇌ ATP + L-tyrosine zwitterion + tRNA(Tyr)  (intracellular)
   Genes: Neut_1545 or MetaCyc_GHT6_1574_MONOMER

25. L-proline:tRNA(Pro) ligase (AMP-forming), EC 6.1.1.15
   H(+) + diphosphate(3-) + AMP + L-prolyl-tRNA(Pro) ⇌ L-proline + ATP + tRNA(Pro)  (intracellular)
   Genes: Neut_1247 or MetaCyc_GHT6_1271_MONOMER

26. selenophosphate:L-seryl-tRNASec selenium transferase, EC 2.9.1.1
   H(+) + phosphate + L-selenocysteinyl-tRNA(Sec) ⇌ selenophosphate + L-seryl-tRNA(Sec)  (intracellular)

Subsystem: Aminoacyl-tRNA biosynthesis